One subsystem of Lactobacillus salivarius strain 866_LSAL (Tjmoutinho/Lactobacillus), a genome-scale metabolic model of Ligilactobacillus salivarius: 8 reactions and 5 genes.
The model file names no subsystems; reactions are grouped by the subsystem or pathway that their identifiers have in BiGG, VMH, KEGG or MetaCyc, so a group may be only a fragment of its pathway.

- H2O + Taurochenodeoxycholate <=> Taurine + Chenodiol in the cytosol. chenodeoxycholoyltaurine amidohydrolase (EC 3.5.1.24, 3.5.1.74), encoded by 1624_._27_._peg_._1702 or 1624_._27_._peg_._1782.
- H2O + Taurocholate <=> Taurine + Cholate in the cytosol. Taurocholate amidohydrolase (EC 3.5.1.24), encoded by 1624_._27_._peg_._1702 or 1624_._27_._peg_._1782.
- H2O + Glycocholate <=> Glycine + Cholate in the cytosol. Glycocholate amidohydrolase (EC 3.5.1.24), encoded by 1624_._27_._peg_._1702 or 1624_._27_._peg_._1782.
- H2O + Glycochenodeoxycholate <=> Glycine + Chenodiol in the cytosol. Glycochenodeoxycholate amidohydrolase (EC 3.5.1.24), encoded by 1624_._27_._peg_._1702 or 1624_._27_._peg_._1782.
- Propionyl-CoA + Choloyl-CoA <=> CoA + 3alpha,7alpha,12alpha-Trihydroxy-5beta-24-oxocholestanoyl-CoA in the cytosol. 3alpha,7alpha,12alpha-trihydroxy-5beta-cholanoyl-CoA:propanoyl-CoA C-acyltransferase (EC 2.3.1.176), encoded by 1624_._27_._peg_._1785.
- NAD + 3alpha,7alpha,12alpha,24-Tetrahydroxy-5beta-cholestanoyl-CoA <=> NADH + H+ + 3alpha,7alpha,12alpha-Trihydroxy-5beta-24-oxocholestanoyl-CoA in the cytosol. 3alpha,7alpha,12alpha,24-tetrahydroxy-5beta-cholestanoyl-CoA:NAD+ oxidoreductase (EC 1.1.1.35), encoded by 1624_._27_._peg_._1558 or 1624_._27_._peg_._1559.
- NAD + 3alpha,7alpha,24-Trihydroxy-5beta-cholestanoyl-CoA <=> NADH + H+ + 3alpha,7alpha-Dihydroxy-5beta-24-oxocholestanoyl-CoA in the cytosol. 3alpha,7alpha,24-trihydroxy-5beta-cholestanoyl-CoA:NAD+ oxidoreductase (EC 1.1.1.35), encoded by 1624_._27_._peg_._1558 or 1624_._27_._peg_._1559.
- Propionyl-CoA + Chenodeoxycholoyl-CoA <=> CoA + 3alpha,7alpha-Dihydroxy-5beta-24-oxocholestanoyl-CoA in the cytosol. Propanoyl-CoA:acetyl-CoA C-acyltransferase (EC 2.3.1.176), encoded by 1624_._27_._peg_._1785.

Genes: 1624_._27_._peg_._1702, 1624_._27_._peg_._1782, 1624_._27_._peg_._1785, 1624_._27_._peg_._1558, 1624_._27_._peg_._1559

Subsystem: Primary bile acid biosynthesis